Metabolic pathways - Defluviicoccus sp. SSA4 (part 6 of 6)
KEGG pathway dex01100
Organism: Defluviicoccus sp. SSA4 (Prokaryotes > Bacteria > Alphaproteobacteria > Defluviicoccus)
Genes are placed on KEGG's reference pathway by orthology. The organism may not use every step.

## Further reactions
* dGDP <=> dGMP. ATP + dGMP <=> ADP + dGDP (R02090, EC 2.7.4.8). Catalysed by guanylate kinase: gmk.
* 4-Methyl-2-oxopentanoate <=> L-Leucine. L-Leucine + H2O + NAD+ <=> 4-Methyl-2-oxopentanoate + Ammonia + NADH + H+ (R01088, EC 1.4.1.9). Catalysed by leucine dehydrogenase: HWD60_15325.
* D-Arginine <=> 5-Guanidino-2-oxopentanoate. D-Arginine + 2-Oxo acid <=> 5-Guanidino-2-oxopentanoate + D-Amino acid (R02924, EC 2.6.1.21). Catalysed by D-alanine transaminase: HWD60_10700.
* Indole <=> L-Tryptophan. L-Serine + Indole <=> L-Tryptophan + H2O (R00674, EC 4.2.1.20). Catalysed by tryptophan synthase alpha chain: HWD60_06130; tryptophan synthase beta chain: trpB.
* Pyridoxal phosphate <=> Pyridoxamine phosphate. Pyridoxamine phosphate + H2O + Oxygen <=> Pyridoxal phosphate + Ammonia + Hydrogen peroxide (R00277, EC 1.4.3.5). Catalysed by pyridoxamine 5'-phosphate oxidase: pdxH.
* Pyridoxamine phosphate <=> Pyridoxamine. ATP + Pyridoxamine <=> ADP + Pyridoxamine phosphate (R02493, EC 2.7.1.35). Catalysed by pyridoxine kinase: pdxY.
* D-Gluconic acid <=> D-Glucono-1,5-lactone. D-Glucono-1,5-lactone + H2O <=> D-Gluconic acid (R01519, EC 3.1.1.17). Catalysed by gluconolactonase: HWD60_15420.
* D-Glucono-1,5-lactone <=> beta-D-Glucose. beta-D-Glucose + NAD+ <=> D-Glucono-1,5-lactone + NADH + H+ (R01520, EC 1.1.1.47). Catalysed by glucose 1-dehydrogenase: HWD60_15440, HWD60_15485.
* D-Glucono-1,5-lactone <=> beta-D-Glucose. beta-D-Glucose + NADP+ <=> D-Glucono-1,5-lactone + NADPH + H+ (R01521, EC 1.1.1.47). Catalysed by glucose 1-dehydrogenase: HWD60_15440, HWD60_15485.
* O-Phospho-L-serine <=> L-Cysteine. O-Phospho-L-serine + Hydrogen sulfide <=> L-Cysteine + Orthophosphate (R07274, EC 2.5.1.47). Catalysed by cysteine synthase: HWD60_05995, cysK, HWD60_15085.
* dTTP <=> dTMP. dTTP + H2O <=> dTMP + Diphosphate (R11323, EC 3.6.1.-). Catalysed by nucleoside triphosphate pyrophosphatase: maf, HWD60_17910.
* Thymidine <=> dTMP. dTMP + H2O <=> Thymidine + Orthophosphate (R01569, EC 3.1.3.5). Catalysed by 5'/3'-nucleotidase: HWD60_04880.
* 7,8-Diaminononanoate <=> 8-Amino-7-(carboxyamino)nonanoate. 7,8-Diaminononanoate + CO2 <=> 8-Amino-7-(carboxyamino)nonanoate (R12933, EC 6.3.3.3). Catalysed by dethiobiotin synthetase: bioD.
* Biotin <=> Biotinyl-5'-AMP. ATP + Biotin <=> Diphosphate + Biotinyl-5'-AMP (R01074, EC 6.3.4.15). Catalysed by BirA family transcriptional regulator, biotin operon repressor / biotin---[acetyl-CoA-carboxylase] ligase: HWD60_09670.
* Biotinyl-5'-AMP <=> Holo-[carboxylase]. Biotinyl-5'-AMP + Apo-[carboxylase] <=> AMP + Holo-[carboxylase] (R05145, EC 6.3.4.15). Catalysed by BirA family transcriptional regulator, biotin operon repressor / biotin---[acetyl-CoA-carboxylase] ligase: HWD60_09670.
* Urea <=> HCO3-. Urea + 2 H2O <=> HCO3- + 2 Ammonia (R13420, EC 3.5.1.5). Catalysed by urease subunit alpha: ureC (HWD60_18305); urease subunit beta: HWD60_18300; urease subunit gamma: HWD60_18295.
* HCO3- <=> CO2. HCO3- + H+ <=> CO2 + H2O (R10092, EC 4.2.1.1). Catalysed by carbonic anhydrase: HWD60_13835, HWD60_15700.
* ADP-glucose <=> alpha-Maltose 1-phosphate. ADP-glucose + D-Glucose 1-phosphate <=> ADP + alpha-Maltose 1-phosphate (R11530, EC 2.4.1.342). Catalysed by alpha-maltose-1-phosphate synthase: glgA (HWD60_01995).
* alpha-Maltose 1-phosphate <=> Amylose. alpha-Maltose 1-phosphate + Amylose(n) <=> Orthophosphate + Amylose(n+2) (R09994, EC 2.4.99.16). Catalysed by starch synthase (maltosyl-transferring): HWD60_02000, HWD60_02005.
* Starch <=> Dextrin. Starch <=> Dextrin + Maltose (R02112, EC 3.2.1.1). Catalysed by alpha-amylase: HWD60_18660; maltose alpha-D-glucosyltransferase / alpha-amylase: treS (HWD60_02015).
* Maltodextrin <=> Maltose. Maltodextrin + H2O <=> Maltose (R11262, EC 3.2.1.1). Catalysed by alpha-amylase: HWD60_18660; maltose alpha-D-glucosyltransferase / alpha-amylase: treS.
* Maltose <=> D-Glucose. Maltose + H2O <=> 2 D-Glucose (R00028, EC 3.2.1.20). Catalysed by alpha-glucosidase: HWD60_19945.
* Maltose <=> alpha,alpha-Trehalose (R01557, EC 5.4.99.16). Catalysed by maltose alpha-D-glucosyltransferase / alpha-amylase: treS.
* Maltose <=> D-Glucose. Amylose + n D-Glucose <=> n Maltose (R05196, EC 2.4.1.25). Catalysed by 4-alpha-glucanotransferase: HWD60_06975; 4-alpha-glucanotransferase: HWD60_07990.
* Naringenin <=> Naringenin 7-O-beta-D-glucoside. Naringenin 7-O-beta-D-glucoside + H2O <=> Naringenin + beta-D-Glucose (R13081, EC 3.2.1.21). Catalysed by beta-glucosidase: HWD60_12320.
* L-2,4-Diaminobutanoate <=> 1,3-Diaminopropane. L-2,4-Diaminobutanoate <=> 1,3-Diaminopropane + CO2 (R07650, EC 4.1.1.86). Catalysed by L-2,4-diaminobutyrate decarboxylase: HWD60_17135.
* (S)-4-Hydroxymandelonitrile <=> Dhurrin. Dhurrin + H2O <=> (S)-4-Hydroxymandelonitrile + beta-D-Glucose (R10035, EC 3.2.1.21). Catalysed by beta-glucosidase: HWD60_12320.
* Galactosylceramide <=> GM4. Galactosylceramide + N-Acetylneuraminate <=> GM4 + H2O (R04018, EC 3.2.1.18). Catalysed by sialidase-1: HWD60_03390.
* Galactosylceramide <=> Sulfatide. Sulfatide + H2O <=> Galactosylceramide + Sulfate (R04856, EC 3.1.6.1). Catalysed by arylsulfatase: HWD60_09470, HWD60_11365.
* Reduced FMN <=> Dimethylbenzimidazole. Reduced FMN + Oxygen <=> Dimethylbenzimidazole + D-Erythrose 4-phosphate + H2O (R09083, EC 1.13.11.79). Catalysed by 5,6-dimethylbenzimidazole synthase: bluB (HWD60_13335).
* Reduced FMN <=> Prenylated FMNH2. Dimethylallyl phosphate + Reduced FMN <=> Prenylated FMNH2 + Orthophosphate (R11225, EC 2.5.1.129). Catalysed by flavin prenyltransferase: HWD60_16675.
* Formaldehyde <=> Formate. 2 Formaldehyde + H2O <=> Formate + Methanol (R00614, EC 1.2.98.1). Catalysed by formaldehyde dismutase / methanol dehydrogenase: mdo (HWD60_01710).
* S-(Hydroxymethyl)glutathione <=> S-Formylglutathione. S-(Hydroxymethyl)glutathione + NAD+ <=> S-Formylglutathione + NADH + H+ (R06983, EC 1.1.1.284). Catalysed by S-(hydroxymethyl)glutathione dehydrogenase / alcohol dehydrogenase: HWD60_15880.
* Molybdoenzyme molybdenum cofactor <=> Guanylyl molybdenum cofactor. Molybdoenzyme molybdenum cofactor + GTP <=> Guanylyl molybdenum cofactor + Diphosphate (R11581, EC 2.7.7.77). Catalysed by molybdenum cofactor guanylyltransferase: HWD60_02525.
* Sarcosine <=> Betaine. 2 S-Adenosyl-L-methionine + Sarcosine <=> 2 S-Adenosyl-L-homocysteine + Betaine (R10061, EC 2.1.1.157). Catalysed by glycine/sarcosine/dimethylglycine N-methyltransferase: HWD60_10300.
* 5-Oxoproline <=> L-Glutamate. ATP + 5-Oxoproline + 2 H2O <=> ADP + Orthophosphate + L-Glutamate (R00251, EC 3.5.2.9). Catalysed by 5-oxoprolinase (ATP-hydrolysing): HWD60_10130.
* Propanoate <=> Propanoyl-CoA. ATP + Propanoate + CoA <=> ADP + Orthophosphate + Propanoyl-CoA (R00920, EC 6.2.1.13). Catalysed by acetate---CoA ligase (ADP-forming) subunit beta: HWD60_12475.
* Propanoate <=> Propanoyl-CoA. ATP + Propanoate + CoA <=> AMP + Diphosphate + Propanoyl-CoA (R00925, EC 6.2.1.1, 6.2.1.17). Catalysed by acetyl-CoA synthetase: acsA, acs, HWD60_07835, HWD60_19745; propionyl-CoA synthetase: HWD60_15805.
* Propanoate <=> Propanoyl-CoA. Acetyl-CoA + Propanoate <=> Acetate + Propanoyl-CoA (R00928, EC 2.8.3.1). Catalysed by propionate CoA-transferase: HWD60_04750.
* D-Tagatose 6-phosphate <=> D-Tagatose 1,6-bisphosphate. D-Tagatose 6-phosphate + ATP <=> D-Tagatose 1,6-bisphosphate + ADP (R03236, EC 2.7.1.11). Catalysed by ATP-dependent phosphofructokinase / diphosphate-dependent phosphofructokinase: HWD60_08430, HWD60_13045.
* 3,4-Dihydroxymandelaldehyde <=> 3,4-Dihydroxyphenylethyleneglycol. 3,4-Dihydroxyphenylethyleneglycol + NAD+ <=> 3,4-Dihydroxymandelaldehyde + NADH + H+ (R04880, EC 1.1.1.1). Catalysed by S-(hydroxymethyl)glutathione dehydrogenase / alcohol dehydrogenase: HWD60_15880; alcohol dehydrogenase, propanol-preferring: HWD60_16070.
* Creatinine <=> Creatine. Creatinine + H2O <=> Creatine (R01884, EC 3.5.2.10). Catalysed by creatinine amidohydrolase: HWD60_07215.
* L-Glutamate 5-semialdehyde <=> L-Glutamate. L-Glutamate 5-semialdehyde + NAD+ + H2O <=> L-Glutamate + NADH + H+ (R00245, EC 1.2.1.88). Catalysed by RHH-type transcriptional regulator, proline utilization regulon repressor / proline dehydrogenase / delta 1-pyrroline-5-carboxylate dehydrogenase: putA.
* 3'-Phosphoadenylyl sulfate <=> Adenylyl sulfate. 3'-Phosphoadenylyl sulfate + H2O <=> Adenylyl sulfate + Orthophosphate (R00508, EC 3.1.3.7). Catalysed by 3'(2'), 5'-bisphosphate nucleotidase: cysQ (HWD60_11170).
* sn-Glycerol 3-phosphate <=> Glycerone phosphate. sn-Glycerol 3-phosphate + NAD+ <=> Glycerone phosphate + NADH + H+ (R00842, EC 1.1.1.94). Catalysed by glycerol-3-phosphate dehydrogenase (NAD(P)+): HWD60_14650.
* sn-Glycerol 3-phosphate <=> Glycerone phosphate. sn-Glycerol 3-phosphate + NADP+ <=> Glycerone phosphate + NADPH + H+ (R00844, EC 1.1.1.94). Catalysed by glycerol-3-phosphate dehydrogenase (NAD(P)+): HWD60_14650.
* sn-Glycerol 3-phosphate <=> Glycerol. ATP + Glycerol <=> ADP + sn-Glycerol 3-phosphate (R00847, EC 2.7.1.30). Catalysed by glycerol kinase: glpK (HWD60_20000).
* sn-Glycerol 3-phosphate <=> Glycerone phosphate. sn-Glycerol 3-phosphate + FAD <=> Glycerone phosphate + FADH2 (R00848, EC 1.1.5.3). Catalysed by glycerol-3-phosphate dehydrogenase subunit C: HWD60_04640.
* sn-Glycerol 3-phosphate <=> 1-Acyl-sn-glycerol 3-phosphate. Acyl phosphate + sn-Glycerol 3-phosphate <=> 1-Acyl-sn-glycerol 3-phosphate + Orthophosphate (R12241, EC 2.3.1.275). Catalysed by acyl phosphate:glycerol-3-phosphate acyltransferase: plsY (HWD60_04380).
* 1,2-Diacyl-sn-glycerol <=> Phosphatidate. ATP + 1,2-Diacyl-sn-glycerol <=> ADP + Phosphatidate (R02240, EC 2.7.1.107). Catalysed by diacylglycerol kinase (ATP): HWD60_18435.
* Phosphatidylethanolamine <=> Phosphatidate. Phosphatidylethanolamine + H2O <=> Ethanolamine + Phosphatidate (R02051, EC 3.1.4.4). Catalysed by phospholipase D1/2: HWD60_04795.
* CDP-diacylglycerol <=> Phosphatidylglycerophosphate. CDP-diacylglycerol + sn-Glycerol 3-phosphate <=> CMP + Phosphatidylglycerophosphate (R01801, EC 2.7.8.5). Catalysed by CDP-diacylglycerol---glycerol-3-phosphate 3-phosphatidyltransferase: pgsA (HWD60_09170), HWD60_11975.
* Cardiolipin <=> Phosphatidylglycerol. 2 Phosphatidylglycerol <=> Cardiolipin + Glycerol (R07390, EC 2.7.8.-). Catalysed by cardiolipin synthase A/B: HWD60_08795.
* D-Glucose 6-phosphate <=> D-Glucose. ATP + D-Glucose <=> ADP + D-Glucose 6-phosphate (R00299, EC 2.7.1.2). Catalysed by glucokinase: glk.
* D-Glucose 6-phosphate <=> D-Fructose 6-phosphate (R00771, EC 5.3.1.9). Catalysed by glucose-6-phosphate isomerase: pgi.
* D-Ornithine <=> 5-Amino-2-oxopentanoic acid. D-Ornithine + 2-Oxo acid <=> 5-Amino-2-oxopentanoic acid + D-Amino acid (R02459, EC 2.6.1.21). Catalysed by D-alanine transaminase: HWD60_10700.
* Glutathione <=> Cys-Gly. Glutathione + H2O <=> Cys-Gly + L-Glutamate (R00494, EC 3.4.19.13). Catalysed by gamma-glutamyltranspeptidase / glutathione hydrolase: HWD60_01535, HWD60_01945.
* Cys-Gly <=> Glycine + L-Cysteine. Cys-Gly + H2O <=> L-Cysteine + Glycine (R00899, EC 3.4.11.1). Catalysed by leucyl aminopeptidase: HWD60_05395, HWD60_15690.
* Glutathione <=> (5-L-Glutamyl)-L-amino acid. Glutathione + L-Amino acid <=> Cys-Gly + (5-L-Glutamyl)-L-amino acid (R01262, EC 2.3.2.2). Catalysed by gamma-glutamyltranspeptidase / glutathione hydrolase: HWD60_01535, HWD60_01945.
* Glutathione <=> R-S-Glutathione. RX + Glutathione <=> Halide + R-S-Glutathione (R03522, EC 2.5.1.18). Catalysed by glutathione S-transferase: HWD60_06900, HWD60_11185, HWD60_13695.
* R-S-Glutathione <=> R-S-Cysteinylglycine. R-S-Glutathione + H2O <=> R-S-Cysteinylglycine + L-Glutamate (R03916, EC 2.3.2.2). Catalysed by gamma-glutamyltranspeptidase / glutathione hydrolase: HWD60_01535, HWD60_01945.
* R-S-Cysteinylglycine <=> S-Substituted L-cysteine. R-S-Cysteinylglycine + H2O <=> S-Substituted L-cysteine + Glycine (R04951, EC 3.4.11.1). Catalysed by leucyl aminopeptidase: HWD60_05395, HWD60_15690.
* Glutathione disulfide <=> Glutathione. 2 Glutathione + NADP+ <=> Glutathione disulfide + NADPH + H+ (R00115, EC 1.8.1.7). Catalysed by glutathione reductase (NADPH): gor (HWD60_20140).
* Glutathione <=> 5-Oxoproline + Cys-Gly. Glutathione <=> Cys-Gly + 5-Oxoproline (R11861, EC 4.3.2.7). Catalysed by glutathione-specific gamma-glutamylcyclotransferase: HWD60_11980, HWD60_16750.
* Glutathione disulfide <=> Glutathione. Hydrogen peroxide + 2 Glutathione <=> Glutathione disulfide + 2 H2O (R00274, EC 1.11.1.9). Catalysed by glutathione peroxidase: HWD60_17105.
* Glutathione disulfide <=> Glutathione. 2 Glutathione + ROOH <=> Glutathione disulfide + H2O + ROH (R12578, EC 1.11.1.27). Catalysed by glutaredoxin/glutathione-dependent peroxiredoxin: HWD60_17030.
* Nitroalkane <=> Nitrite. Ethylnitronate + Oxygen + Reduced FMN <=> Acetaldehyde + Nitrite + FMN + H2O (R00025, EC 1.13.12.16). Catalysed by nitronate monooxygenase: HWD60_20315.
* Peptide <=> L-Proline. Peptide + H2O <=> L-Proline + Peptide (R00135, EC 3.4.11.5). Catalysed by proline iminopeptidase: pip (HWD60_18850).
* L-Asparagine <=> L-Aspartate. ATP + L-Aspartate + L-Glutamine + H2O <=> AMP + Diphosphate + L-Asparagine + L-Glutamate (R00578, EC 6.3.5.4). Catalysed by asparagine synthase (glutamine-hydrolysing): HWD60_05280, asnB (HWD60_06010), asnB (HWD60_08035).
* ITP <=> IMP. ITP + H2O <=> IMP + Diphosphate (R00720, EC 3.6.1.66). Catalysed by XTP/dITP diphosphohydrolase: rdgB.
* ITP <=> IDP. ATP + IDP <=> ADP + ITP (R00722, EC 2.7.4.6). Catalysed by nucleoside-diphosphate kinase: ndk.
* Ethanol <=> Acetaldehyde. Ethanol + NADP+ <=> Acetaldehyde + NADPH + H+ (R00746, EC 1.1.1.2). Catalysed by alcohol/geraniol dehydrogenase (NADP+): HWD60_19735; alcohol dehydrogenase (NADP+): HWD60_04705.
* Ethanol <=> Acetaldehyde. Ethanol + NAD+ <=> Acetaldehyde + NADH + H+ (R00754, EC 1.1.1.1). Catalysed by S-(hydroxymethyl)glutathione dehydrogenase / alcohol dehydrogenase: HWD60_15880; alcohol dehydrogenase, propanol-preferring: HWD60_16070.
* ADP-ribose <=> D-Ribose 5-phosphate. ADP-ribose + H2O <=> AMP + D-Ribose 5-phosphate (R01054, EC 3.6.1.13, 3.6.1.-). Catalysed by ADP-ribose diphosphatase: HWD60_15070.
* O-Acetyl-L-homoserine <=> L-Homocysteine. O-Acetyl-L-homoserine + Hydrogen sulfide <=> L-Homocysteine + Acetate (R01287, EC 2.5.1.49). Catalysed by O-acetylhomoserine (thiol)-lyase: HWD60_12325.
* Acyl-[acyl-carrier protein] <=> trans-2,3-Dehydroacyl-[acyl-carrier protein]. Acyl-[acyl-carrier protein] + NADP+ <=> trans-2,3-Dehydroacyl-[acyl-carrier protein] + NADPH + H+ (R01404, EC 1.3.1.10). Catalysed by enoyl-[acyl-carrier protein] reductase I: fabI.
* Cob(I)alamin <=> Cobamide coenzyme. ATP + Cob(I)alamin <=> Triphosphate + Cobamide coenzyme (R01492, EC 2.5.1.17). Catalysed by cob(I)alamin adenosyltransferase: HWD60_01585; cob(I)alamin adenosyltransferase: cobO.
* Deoxycytidine <=> dCMP. dCMP + H2O <=> Deoxycytidine + Orthophosphate (R01664, EC 3.1.3.5). Catalysed by 5'/3'-nucleotidase: HWD60_04880.
* Pyridoxal <=> Pyridoxamine. Pyridoxamine + H2O + Oxygen <=> Pyridoxal + Ammonia + Hydrogen peroxide (R01710, EC 1.4.3.5). Catalysed by pyridoxamine 5'-phosphate oxidase: pdxH.
* Pyridoxal <=> Pyridoxine. Pyridoxine + Oxygen <=> Pyridoxal + Hydrogen peroxide (R01711, EC 1.4.3.5). Catalysed by pyridoxamine 5'-phosphate oxidase: pdxH.
* (R)-S-Lactoylglutathione <=> (R)-Lactate. (R)-S-Lactoylglutathione + H2O <=> Glutathione + (R)-Lactate (R01736, EC 3.1.2.6). Catalysed by hydroxyacylglutathione hydrolase: gloB (HWD60_07345), HWD60_10585.
* O-Acetyl-L-homoserine <=> L-Homoserine. Acetyl-CoA + L-Homoserine <=> CoA + O-Acetyl-L-homoserine (R01776, EC 2.3.1.31). Catalysed by homoserine O-acetyltransferase/O-succinyltransferase: HWD60_03530, HWD60_16715, HWD60_18630.
* O-Acetyl-L-homoserine <=> L-Homocysteine. O-Acetyl-L-homoserine + Thiosulfate + Thioredoxin + H+ <=> L-Homocysteine + Sulfite + Thioredoxin disulfide + Acetate (R02026). Catalysed by O-acetylhomoserine (thiol)-lyase: HWD60_12325.
* Nicotinamide-beta-riboside <=> Nicotinamide D-ribonucleotide. Nicotinamide D-ribonucleotide + H2O <=> Nicotinamide-beta-riboside + Orthophosphate (R02323, EC 3.1.3.5). Catalysed by 5'/3'-nucleotidase: HWD60_04880.
* Nicotinamide D-ribonucleotide <=> NAD+. NAD+ + H2O <=> AMP + Nicotinamide D-ribonucleotide (R00103, EC 3.6.1.22). Catalysed by NAD+ diphosphatase: nudC.
* Nicotinamide D-ribonucleotide <=> Nicotinate D-ribonucleotide. Nicotinamide D-ribonucleotide + H2O <=> Nicotinate D-ribonucleotide + Ammonia (R02322, EC 3.5.1.42). Catalysed by nicotinamide-nucleotide amidase: HWD60_10660.
* Deoxyuridine <=> dUMP. dUMP + H2O <=> Deoxyuridine + Orthophosphate (R02102, EC 3.1.3.5). Catalysed by 5'/3'-nucleotidase: HWD60_04880.
* (R)-S-Lactoylglutathione <=> Methylglyoxal. (R)-S-Lactoylglutathione <=> Glutathione + Methylglyoxal (R02530, EC 4.4.1.5). Catalysed by lactoylglutathione lyase: HWD60_12580.
* beta-D-Fructose 6-phosphate <=> alpha-D-Glucose 6-phosphate. alpha-D-Glucose 6-phosphate <=> beta-D-Fructose 6-phosphate (R02740, EC 5.3.1.9). Catalysed by glucose-6-phosphate isomerase: pgi.
* 3-Oxoacyl-[acyl-carrier protein] <=> (3R)-3-Hydroxyacyl-[acyl-carrier protein]. (3R)-3-Hydroxyacyl-[acyl-carrier protein] + NADP+ <=> 3-Oxoacyl-[acyl-carrier protein] + NADPH + H+ (R02767, EC 1.1.1.100). Catalysed by 3-oxoacyl-[acyl-carrier protein] reductase: fabG, HWD60_05625, HWD60_11335.
* (3R)-3-Hydroxyacyl-[acyl-carrier protein] <=> trans-2,3-Dehydroacyl-[acyl-carrier protein]. (3R)-3-Hydroxyacyl-[acyl-carrier protein] <=> trans-2,3-Dehydroacyl-[acyl-carrier protein] + H2O (R10208, EC 4.2.1.59). Catalysed by 3-hydroxyacyl-[acyl-carrier-protein] dehydratase: fabZ.
* UDP-N-acetylmuramoyl-L-alanine <=> UDP-N-acetylmuramoyl-L-alanyl-D-glutamate. ATP + UDP-N-acetylmuramoyl-L-alanine + D-Glutamate <=> ADP + Orthophosphate + UDP-N-acetylmuramoyl-L-alanyl-D-glutamate (R02783, EC 6.3.2.9). Catalysed by UDP-N-acetylmuramoylalanine--D-glutamate ligase: HWD60_14885.
* UDPMurNAc(oyl-L-Ala-D-gamma-Glu-L-Lys-D-Ala-D-Ala) <=> MurAc(oyl-L-Ala-D-gamma-Glu-L-Lys-D-Ala-D-Ala)-diphospho-undecaprenol. UDPMurNAc(oyl-L-Ala-D-gamma-Glu-L-Lys-D-Ala-D-Ala) + di-trans,poly-cis-Undecaprenyl phosphate <=> UMP + MurAc(oyl-L-Ala-D-gamma-Glu-L-Lys-D-Ala-D-Ala)-diphospho-undecaprenol (R05629, EC 2.7.8.13). Catalysed by phospho-N-acetylmuramoyl-pentapeptide-transferase: HWD60_14890.
* XTP <=> Xanthosine 5'-phosphate. XTP + H2O <=> Xanthosine 5'-phosphate + Diphosphate (R02720, EC 3.6.1.66). Catalysed by XTP/dITP diphosphohydrolase: rdgB.
* Pantetheine <=> Pantetheine 4'-phosphate. ATP + Pantetheine <=> ADP + Pantetheine 4'-phosphate (R02971, EC 2.7.1.33). Catalysed by type III pantothenate kinase: HWD60_09665.
* Vinylacetyl-CoA <=> Crotonoyl-CoA (R03031, EC 5.3.3.3). Catalysed by 4-hydroxybutyryl-CoA dehydratase / vinylacetyl-CoA-Delta-isomerase: HWD60_00500.
* 3-Mercaptolactate <=> Mercaptopyruvate. 3-Mercaptolactate + NAD+ <=> Mercaptopyruvate + NADH + H+ (R03104, EC 1.1.1.27). Catalysed by L-lactate dehydrogenase: HWD60_12460.
* UDP-N-acetylmuramoyl-L-alanine <=> UDP-N-acetylmuramate. ATP + UDP-N-acetylmuramate + L-Alanine <=> ADP + Orthophosphate + UDP-N-acetylmuramoyl-L-alanine (R03193, EC 6.3.2.8). Catalysed by UDP-N-acetylmuramate--alanine ligase: HWD60_14875.
* 2',3'-Cyclic AMP <=> 3'-AMP. 2',3'-Cyclic AMP + H2O <=> 3'-AMP (R03537, EC 3.1.4.16). Catalysed by 2',3'-cyclic-nucleotide 2'-phosphodiesterase: HWD60_11730.
* 3'-AMP <=> Adenosine. 3'-AMP + H2O <=> Adenosine + Orthophosphate (R01562, EC 3.1.3.6). Catalysed by 5'/3'-nucleotidase: HWD60_04880.
* 2',3'-Cyclic UMP <=> 3'-UMP. 2',3'-Cyclic UMP + H2O <=> 3'-UMP (R03538, EC 3.1.4.16). Catalysed by 2',3'-cyclic-nucleotide 2'-phosphodiesterase: HWD60_11730.
* 3'-UMP <=> Uridine. 3'-UMP + H2O <=> Uridine + Orthophosphate (R01877, EC 3.1.3.6). Catalysed by 5'/3'-nucleotidase: HWD60_04880.
* Carbamate <=> Carbamoyl phosphate. ATP + Carbamate <=> ADP + Carbamoyl phosphate (R01395, EC 6.3.5.5). Catalysed by carbamoyl-phosphate synthase large subunit: carB; carbamoyl-phosphate synthase small subunit: carA.
* L-Selenocysteine <=> L-Alanine + Hydrogen selenide. L-Selenocysteine + Reduced acceptor <=> Hydrogen selenide + L-Alanine + Acceptor (R03599, EC 4.4.1.16). Catalysed by cysteine desulfurase / selenocysteine lyase: HWD60_19585.
* Phylloquinone <=> Phylloquinol. Phylloquinone + NADH + H+ <=> Phylloquinol + NAD+ (R03816, EC 1.6.5.2). Catalysed by NAD(P)H dehydrogenase (quinone): HWD60_05920; NAD(P)H dehydrogenase (quinone): wrbA.
* Glutaminyl-tRNA <=> L-Glutamyl-tRNA(Gln). Glutaminyl-tRNA + L-Glutamate + Orthophosphate + ADP <=> L-Glutamyl-tRNA(Gln) + L-Glutamine + ATP + H2O (R03905, EC 6.3.5.7). Catalysed by aspartyl-tRNA(Asn)/glutamyl-tRNA(Gln) amidotransferase subunit A: gatA (HWD60_19775); aspartyl-tRNA(Asn)/glutamyl-tRNA(Gln) amidotransferase subunit B: gatB (HWD60_16285); aspartyl-tRNA(Asn)/glutamyl-tRNA(Gln) amidotransferase subunit C: gatC (HWD60_19780).
* 2',3'-Cyclic CMP <=> 3'-CMP. 2',3'-Cyclic CMP + H2O <=> 3'-CMP (R03929, EC 3.1.4.16). Catalysed by 2',3'-cyclic-nucleotide 2'-phosphodiesterase: HWD60_11730.
* 3'-CMP <=> Cytidine. 3'-CMP + H2O <=> Cytidine + Orthophosphate (R02370, EC 3.1.3.6). Catalysed by 5'/3'-nucleotidase: HWD60_04880.
* 3-Hydroxyisovaleryl-CoA <=> 3-Methylcrotonyl-CoA. 3-Hydroxyisovaleryl-CoA <=> 3-Methylcrotonyl-CoA + H2O (R04137, EC 4.2.1.17). Catalysed by enoyl-CoA hydratase: HWD60_13890.
* 2-Aminoethylphosphonate <=> Phosphonoacetaldehyde. 2-Aminoethylphosphonate + Pyruvate <=> Phosphonoacetaldehyde + L-Alanine (R04152, EC 2.6.1.37). Catalysed by 2-aminoethylphosphonate-pyruvate transaminase: HWD60_11390.
* (2S,3S)-3-Hydroxy-2-methylbutanoyl-CoA <=> 2-Methylbut-2-enoyl-CoA. (2S,3S)-3-Hydroxy-2-methylbutanoyl-CoA <=> 2-Methylbut-2-enoyl-CoA + H2O (R04204, EC 4.2.1.17). Catalysed by enoyl-CoA hydratase: HWD60_13890.
* 2-Methylbut-2-enoyl-CoA <=> (S)-2-Methylbutanoyl-CoA. (S)-2-Methylbutanoyl-CoA + Acceptor <=> 2-Methylbut-2-enoyl-CoA + Reduced acceptor (R03172, EC 1.3.8.1, 1.3.8.7). Catalysed by butyryl-CoA dehydrogenase: HWD60_19750; acyl-CoA dehydrogenase: HWD60_15745.
* O-1-Alk-1-enyl-2-acyl-sn-glycero-3-phosphoethanolamine <=> 2-Acyl-1-(1-alkenyl)-sn-glycero-3-phosphate. O-1-Alk-1-enyl-2-acyl-sn-glycero-3-phosphoethanolamine + H2O <=> 2-Acyl-1-(1-alkenyl)-sn-glycero-3-phosphate + Ethanolamine (R07385, EC 3.1.4.4). Catalysed by phospholipase D1/2: HWD60_04795.
* GM3 <=> Lactosylceramide. Lactosylceramide + N-Acetylneuraminate <=> GM3 + H2O (R03491, EC 3.2.1.18). Catalysed by sialidase-1: HWD60_03390.
* L-Selenocystathionine <=> Selenohomocysteine. L-Selenocystathionine + H2O <=> Selenohomocysteine + Ammonia + Pyruvate (R04941, EC 4.4.1.13). Catalysed by cysteine-S-conjugate beta-lyase: metC.
* Selenohomocysteine <=> L-Selenomethionine. Selenohomocysteine + 5-Methyltetrahydropteroyltri-L-glutamate <=> L-Selenomethionine + Tetrahydropteroyltri-L-glutamate (R09365, EC 2.1.1.13). Catalysed by 5-methyltetrahydrofolate--homocysteine methyltransferase: metH.
* L-Selenomethionine <=> Selenomethionyl-tRNA(Met). ATP + L-Selenomethionine + tRNA(Met) <=> AMP + Diphosphate + Selenomethionyl-tRNA(Met) (R04773, EC 6.1.1.10). Catalysed by methionyl-tRNA synthetase: HWD60_08640.
* 2',3'-Cyclic GMP <=> Guanosine 3'-phosphate. 2',3'-Cyclic GMP + H2O <=> Guanosine 3'-phosphate (R05135, EC 3.1.4.16). Catalysed by 2',3'-cyclic-nucleotide 2'-phosphodiesterase: HWD60_11730.
* Guanosine 3'-phosphate <=> Guanosine. Guanosine 3'-phosphate + H2O <=> Guanosine + Orthophosphate (R02148, EC 3.1.3.6). Catalysed by 5'/3'-nucleotidase: HWD60_04880.
* trans-3-Chloroallyl aldehyde <=> trans-3-Chloro-2-propene-1-ol. trans-3-Chloro-2-propene-1-ol + NAD+ <=> trans-3-Chloroallyl aldehyde + NADH + H+ (R05233, EC 1.1.1.1). Catalysed by S-(hydroxymethyl)glutathione dehydrogenase / alcohol dehydrogenase: HWD60_15880; alcohol dehydrogenase, propanol-preferring: HWD60_16070.
* cis-3-Chloroallyl aldehyde <=> cis-3-Chloro-2-propene-1-ol. cis-3-Chloro-2-propene-1-ol + NAD+ <=> cis-3-Chloroallyl aldehyde + NADH + H+ (R05234, EC 1.1.1.1). Catalysed by S-(hydroxymethyl)glutathione dehydrogenase / alcohol dehydrogenase: HWD60_15880; alcohol dehydrogenase, propanol-preferring: HWD60_16070.
* Chloroacetic acid <=> Glycolate. Chloroacetic acid + H2O <=> Glycolate + Hydrochloric acid (R05287, EC 3.8.1.2). Catalysed by 2-haloacid dehalogenase: HWD60_10655.
* cis-2-Chloro-4-carboxymethylenebut-2-en-1,4-olide <=> 2-Chloromaleylacetate. cis-2-Chloro-4-carboxymethylenebut-2-en-1,4-olide + H2O <=> 2-Chloromaleylacetate (R05511, EC 3.1.1.45). Catalysed by carboxymethylenebutenolidase: HWD60_13180.
* 4-Fluoromuconolactone <=> 2-Maleylacetate. 4-Fluoromuconolactone + H2O <=> 2-Maleylacetate + Hydrofluoric acid (R08121, EC 3.1.1.45). Catalysed by carboxymethylenebutenolidase: HWD60_13180.
* FADH2 <=> FAD. FADH2 + NAD+ <=> FAD + NADH + H+ (R09748, EC 1.5.1.36). Catalysed by flavin-dependent trigonelline monooxygenase, reductase component: HWD60_12350.
* Linamarin <=> Acetone cyanohydrin. Linamarin + H2O <=> Acetone cyanohydrin + beta-D-Glucose (R10040, EC 3.2.1.21). Catalysed by beta-glucosidase: HWD60_12320.
* (S)-2-Aminobutanoate <=> 2-Oxobutanoate. (S)-2-Aminobutanoate + 2-Oxoglutarate <=> 2-Oxobutanoate + L-Glutamate (R10991, EC 2.6.1.42). Catalysed by branched-chain amino acid aminotransferase: HWD60_16915.
* (S)-2-Aminobutanoate <=> gamma-L-Glutamyl-L-2-aminobutyrate. ATP + L-Glutamate + (S)-2-Aminobutanoate <=> ADP + Orthophosphate + gamma-L-Glutamyl-L-2-aminobutyrate (R10993, EC 6.3.2.2). Catalysed by glutamate---cysteine ligase: HWD60_10615.
* gamma-L-Glutamyl-L-2-aminobutyrate <=> Ophthalmate. ATP + gamma-L-Glutamyl-L-2-aminobutyrate + Glycine <=> ADP + Orthophosphate + Ophthalmate (R10994, EC 6.3.2.3). Catalysed by glutathione synthase: gshB.
* Daidzin <=> Daidzein. Daidzin + H2O <=> Daidzein + beta-D-Glucose (R13051, EC 3.2.1.21). Catalysed by beta-glucosidase: HWD60_12320.
* Acyl-[acyl-carrier protein] + Malonyl-[acyl-carrier protein] <=> 3-Oxoacyl-[acyl-carrier protein] + CO2 + Acyl-carrier protein (R02768, EC 2.3.1.179, 2.3.1.41). Catalysed by 3-oxoacyl-[acyl-carrier-protein] synthase I: HWD60_02110; 3-oxoacyl-[acyl-carrier-protein] synthase II: HWD60_02120, fabF.

## Other genes on the map
* ccoN (HWD60_13625): cytochrome-c oxidase, cbb3-type subunit I [K00404; EC 7.1.1.9]
* ccoO (HWD60_13630): cytochrome-c oxidase, cbb3-type subunit II [K00405]
* ccoP (HWD60_13640): cytochrome-c oxidase, cbb3-type subunit III [K00406]
* HWD60_13635: cbb3-type cytochrome c oxidase subunit 3 [K00407]
* HWD60_16475: cytochrome b N-terminal domain-containing protein [K00410]
* petA (HWD60_16480): ubiquinol-cytochrome c reductase iron-sulfur subunit [K00411; EC 7.1.1.8]
* HWD60_12075: plasma-membrane proton-efflux P-type ATPase [K01535; EC 7.1.2.1]
* HWD60_08330: F0F1 ATP synthase subunit A [K02108]
* HWD60_08315: F0F1 ATP synthase subunit B [K02109]
* HWD60_08320: F0F1 ATP synthase subunit B' [K02109]
* atpE (HWD60_08325): ATP synthase F0 subunit C [K02110]
* HWD60_07410: F0F1 ATP synthase subunit alpha [K02111; EC 7.1.2.2, 7.2.2.1]
* atpD (HWD60_07400): F0F1 ATP synthase subunit beta [K02112; EC 7.1.2.2, 7.2.2.1]
* atpC (HWD60_07395): ATP synthase F1 subunit epsilon [K02114]
* HWD60_17570: cytochrome c oxidase assembly protein [K02258]
* ctaD (HWD60_17575): cytochrome c oxidase subunit I [K02274; EC 7.1.1.9]
* coxB (HWD60_17580): cytochrome c oxidase subunit II [K02275; EC 7.1.1.9]
* HWD60_17565: cytochrome c oxidase subunit 3 [K02276; EC 7.1.1.9]
* HWD60_04850: cytochrome c oxidase subunit 3 [K02299]
* cyoD (HWD60_04855): cytochrome o ubiquinol oxidase subunit IV [K02300]
* mtgA (HWD60_04890): monofunctional biosynthetic peptidoglycan transglycosylase [K03814; EC 2.4.99.28]
* HWD60_11420: NAD(P)/FAD-dependent oxidoreductase [K03885; EC 1.6.5.9]
* HWD60_01910: penicillin-binding protein 1A [K05366; EC 2.4.99.28, 3.4.16.4]
* HWD60_13155: hypothetical protein [K05366; EC 2.4.99.28, 3.4.16.4]
* tmk (HWD60_08630): dTMP kinase [K07258; EC 3.4.16.4]
* HWD60_11450: D-alanyl-D-alanine carboxypeptidase [K07258; EC 3.4.16.4]
* HWD60_10865: cytochrome c family protein [K08738]
* HWD60_11995: c-type cytochrome [K08738]
* HWD60_12000: c-type cytochrome [K08738]

## Modules complete in this genome
* Valine/isoleucine biosynthesis, pyruvate => valine / 2-oxobutanoate => isoleucine (M00019)
* Cysteine biosynthesis, serine => cysteine (M00021)
* Shikimate pathway, phosphoenolpyruvate + erythrose-4P => chorismate (M00022)
* Tryptophan biosynthesis, chorismate => tryptophan (M00023)
* Ornithine biosynthesis, glutamate => ornithine (M00028)
* De novo purine biosynthesis, PRPP + glutamine => IMP (M00048)
* Guanine ribonucleotide biosynthesis, IMP => GDP,GTP (M00050)
* Pyrimidine ribonucleotide biosynthesis, UMP => UDP/UTP,CDP/CTP (M00052)
* Cytochrome c oxidase, cbb3-type (M00156)
* beta-Oxidation, acyl-CoA synthesis (M00086)
* Succinate dehydrogenase, prokaryotes (M00149)
* Citrate cycle, first carbon oxidation, oxaloacetate => 2-oxoglutarate (M00010)
* Citrate cycle, second carbon oxidation, 2-oxoglutarate => oxaloacetate (M00011)
* Glycolysis, core module involving three-carbon compounds (M00002)
* Gluconeogenesis, oxaloacetate => fructose-6P (M00003)
* PRPP biosynthesis, ribose-5P => PRPP (M00005)
* Glycolysis (Embden-Meyerhof pathway), glucose => pyruvate (M00001)
* Glutathione biosynthesis, glutamate => glutathione (M00118)
* Pantothenate biosynthesis, valine/L-aspartate => pantothenate (M00119)
* Citrate cycle (TCA cycle, Krebs cycle) (M00009)
* Proline biosynthesis, glutamate => proline (M00015)
* Threonine biosynthesis, aspartate => homoserine => threonine (M00018)
* Coenzyme A biosynthesis, pantothenate => CoA (M00120)
* Cytochrome bc1 complex respiratory unit (M00151)
* Cytochrome c oxidase, prokaryotes (M00155)
* UDP-Glc biosynthesis, Glc => UDP-Glc (M00549)
* Cytochrome o ubiquinol oxidase (M00417)
* Trehalose biosynthesis, D-glucose-1P => trehalose (M00565)
* Leucine biosynthesis, 2-oxoisovalerate => 2-oxoisocaproate (M00432)
* Fatty acid biosynthesis, elongation (M00083)
* Pyruvate oxidation, pyruvate => acetyl-CoA (M00307)
* Phosphatidylcholine (PC) biosynthesis, PE => PC (M00091)
* Phosphatidylethanolamine (PE) biosynthesis, PA => PS => PE (M00093)
* CAM (Crassulacean acid metabolism), light (M00169)
* Nitrogen fixation, nitrogen => ammonia (M00175)
* dTDP-L-Rha biosynthesis, Glc-1P => dTDP-L-Rha (M00793)
* Glycogen biosynthesis, glucose-1P => glycogen/starch (M00854)
* Lipoic acid biosynthesis, plants and bacteria, octanoyl-ACP => dihydrolipoyl-E2/H (M00881)
* Proline degradation, proline => glutamate (M00970)
* UDP-GlcNAc biosynthesis, prokaryotes, Fru-6P => UDP-GlcNAc (M00909)
* PreQ1 biosynthesis, GTP => 7-Aminomethyl-7-deazaguanine (M00988)
* UDP-GlcA/GalA biosynthesis, UDP-Glc => UDP-GlcA => UDP-GalA (M00999)
* UDP-Galf biosynthesis, UDP-Glc => UDP-Galf (M01004)
* GDP-Man biosynthesis, Fru-6P => GDP-Man (M01000)

## Related pathways
* Glycolysis / Gluconeogenesis; Citrate cycle (TCA cycle); Pentose phosphate pathway; Pentose and glucuronate interconversions; Fructose and mannose metabolism; Galactose metabolism; Ascorbate and aldarate metabolism; Fatty acid biosynthesis; Fatty acid degradation; Ubiquinone and other terpenoid-quinone biosynthesis; Oxidative phosphorylation; Arginine biosynthesis; Purine metabolism; Pyrimidine metabolism; Alanine, aspartate and glutamate metabolism; Glycine, serine and threonine metabolism; Monobactam biosynthesis; Cysteine and methionine metabolism; Valine, leucine and isoleucine degradation; Valine, leucine and isoleucine biosynthesis; Lysine biosynthesis; Lysine degradation; Arginine and proline metabolism; Carbapenem biosynthesis; Histidine metabolism; Tyrosine metabolism; Phenylalanine metabolism; Chlorocyclohexane and chlorobenzene degradation; Benzoate degradation; Fluorobenzoate degradation; Tryptophan metabolism; Phenylalanine, tyrosine and tryptophan biosynthesis; Novobiocin biosynthesis; beta-Alanine metabolism; Taurine and hypotaurine metabolism; Phosphonate and phosphinate metabolism; Selenocompound metabolism; Cyanoamino acid metabolism; D-Amino acid metabolism; Glutathione metabolism; Starch and sucrose metabolism; Other glycan degradation; Amino sugar and nucleotide sugar metabolism; Streptomycin biosynthesis; Polyketide sugar unit biosynthesis; Acarbose and validamycin biosynthesis; Lipopolysaccharide biosynthesis; O-Antigen nucleotide sugar biosynthesis; Exopolysaccharide biosynthesis; Peptidoglycan biosynthesis; Teichoic acid biosynthesis; Glycerolipid metabolism; Inositol phosphate metabolism; Glycerophospholipid metabolism; Sphingolipid metabolism; Pyruvate metabolism; Toluene degradation; Chloroalkane and chloroalkene degradation; Naphthalene degradation; Aminobenzoate degradation; Glyoxylate and dicarboxylate metabolism; Propanoate metabolism; Styrene degradation; Butanoate metabolism; C5-Branched dibasic acid metabolism; One carbon pool by folate; Methane metabolism; Carbon fixation by Calvin cycle; Other carbon fixation pathways; Thiamine metabolism; Riboflavin metabolism; Vitamin B6 metabolism; Nicotinate and nicotinamide metabolism; Pantothenate and CoA biosynthesis; Biotin metabolism; Lipoic acid metabolism; Folate biosynthesis; Porphyrin metabolism; Terpenoid backbone biosynthesis; Pinene, camphor and geraniol degradation; Sesquiterpenoid and triterpenoid biosynthesis; Nitrogen metabolism; Sulfur metabolism; Caprolactam degradation; Degradation of flavonoids; Biosynthesis of various plant secondary metabolites
